SRR9220662.asm1 (Gibbons-Lab/2021_microbiome_course_data): Tyrosine, Tryptophan, and Phenylalanine Metabolism
Organism: an organism or community that the file does not name
25 reactions and 36 genes.
The model file names no subsystems; reactions are grouped by the subsystem or pathway that their identifiers have in BiGG, VMH, KEGG or MetaCyc, so a group may be only a fragment of its pathway.

1. Aldehyde dehydrogenase  indole 3 acetaldehyde  NADP (ALDD20y), EC 1.2.1.5
   H2O + Indole 3 acetaldehyde + NADP+ -> 2 H+ + Indole 3 acetate + NADPH  (cytosol)
   Genes: k141_197_135 or k141_28_44

2. 3-deoxy-D-arabino-heptulosonate 7-phosphate synthetase (DDPA), EC 2.5.1.54
   D-Erythrose 4-phosphate + H2O + Phosphoenolpyruvate -> 2-Dehydro-3-deoxy-D-arabino-heptonate 7-phosphate + Phosphate  (cytosol)
   Genes: k141_197_94 or k141_52_52 or k141_73_356

3. 3-dehydroquinate synthase (DHQS), EC 4.2.3.4
   2-Dehydro-3-deoxy-D-arabino-heptonate 7-phosphate -> 3-Dehydroquinate + Phosphate  (cytosol)
   Genes: k141_189_110 or k141_59_168

4. 3-dehydroquinate dehydratase, irreversible (DHQTi), EC 4.2.1.10
   3-Dehydroquinate -> 3-Dehydroshikimate + H2O  (cytosol)
   Genes: k141_189_110 or k141_197_82 or k141_73_363

5. Shikimate dehydrogenase (SHK3Dr), EC 1.1.1.25, 1.1.1.282
   3-Dehydroshikimate + H+ + NADPH <-> NADP+ + Shikimate  (cytosol)
   Genes: k141_12_45 or k141_189_110 or k141_197_81

6. Shikimate kinase (SHKK), EC 2.7.1.71
   ATP + Shikimate -> ADP + H+ + Shikimate 5-phosphate  (cytosol)
   Genes: k141_189_110 or k141_59_167 or k141_59_168 or k141_64_101

7. 3-phosphoshikimate 1-carboxyvinyltransferase (PSCVT), EC 2.5.1.19
   Phosphoenolpyruvate + Shikimate 5-phosphate <-> 5-O-(1-Carboxyvinyl)-3-phosphoshikimate + Phosphate  (cytosol)
   Genes: k141_189_110

8. Chorismate synthase (CHORS), EC 4.2.3.5
   5-O-(1-Carboxyvinyl)-3-phosphoshikimate -> Chorismate + Phosphate  (cytosol)
   Genes: k141_171_90

9. Anthranilate synthase (ANS), EC 4.1.3.27
   Chorismate + L-Glutamine -> Anthranilate + L-Glutamate + H+ + Pyruvate  (cytosol)
   Genes: k141_43_10 or k141_43_11 or k141_59_191 or (k141_107_22 and k141_43_11) or (k141_197_200 and k141_59_191) or (k141_43_10 and k141_43_11) or (k141_43_11 and k141_59_191)

10. Anthranilate phosphoribosyltransferase (ANPRT), EC 2.4.2.18
   Anthranilate + 5-Phospho-alpha-D-ribose 1-diphosphate -> Diphosphate + N-(5-Phospho-D-ribosyl)anthranilate  (cytosol)
   Genes: k141_43_10 or k141_43_11

11. Phosphoribosylanthranilate isomerase (irreversible) (PRAIi), EC 5.3.1.24
   N-(5-Phospho-D-ribosyl)anthranilate -> 1-(2-Carboxyphenylamino)-1-deoxy-D-ribulose 5-phosphate  (cytosol)
   Genes: k141_107_23 or k141_43_9

12. Indole-3-glycerol-phosphate synthase (IGPS), EC 4.1.1.48
   1-(2-Carboxyphenylamino)-1-deoxy-D-ribulose 5-phosphate + H+ -> C'-(3-Indolyl)-glycerol 3-phosphate + CO2 + H2O  (cytosol)
   Genes: k141_43_9 or k141_59_191

13. Tryptophan synthase (indoleglycerol phosphate) (TRPS1), EC 4.2.1.20
   C'-(3-Indolyl)-glycerol 3-phosphate + L-Serine -> Glyceraldehyde 3-phosphate + H2O + L-Tryptophan  (cytosol)
   Genes: k141_43_7 or k141_43_8 or (k141_43_7 and k141_43_8)

14. Tryptophanase (L-tryptophan) (TRPAS2), EC 4.1.99.1
   H2O + L-Tryptophan <-> Indole + Ammonium + Pyruvate  (cytosol)
   Genes: k141_4_43

15. Tryptophan synthase (indole) (TRPS2), EC 4.2.1.122, 4.2.1.20
   Indole + L-Serine -> H2O + L-Tryptophan  (cytosol)
   Genes: k141_43_8 or (k141_43_7 and k141_43_8)

16. Tryptophan synthase (indoleglycerol phosphate) (TRPS3), EC 4.1.2.8, 4.2.1.20
   C'-(3-Indolyl)-glycerol 3-phosphate -> Glyceraldehyde 3-phosphate + Indole  (cytosol)
   Genes: k141_43_7 or k141_43_8 or (k141_43_7 and k141_43_8)

17. Phenylalanine transaminase (PHETA1), EC 2.6.1.1, 2.6.1.5, 2.6.1.57, 2.6.1.9
   2-Oxoglutarate + L-Phenylalanine <-> L-Glutamate + Phenylpyruvate  (cytosol)
   Genes: k141_107_20 or k141_131_74 or k141_171_129 or k141_171_54 or k141_185_146 or k141_189_130 or k141_197_11 or k141_43_127 or k141_95_20

18. Tyrosine transaminase (TYRTA), EC 2.6.1.1, 2.6.1.5, 2.6.1.57, 2.6.1.9
   2-Oxoglutarate + L-Tyrosine <-> 3-(4-Hydroxyphenyl)pyruvate + L-Glutamate  (cytosol)
   Genes: k141_107_20 or k141_131_74 or k141_171_129 or k141_171_54 or k141_185_146 or k141_189_130 or k141_197_11 or k141_43_127 or k141_95_20

19. Tyrosine transaminase  irreversible (TYRTAi), EC 2.6.1.1, 2.6.1.5, 2.6.1.57, 2.6.1.9
   3-(4-Hydroxyphenyl)pyruvate + L-Glutamate -> 2-Oxoglutarate + L-Tyrosine  (cytosol)
   Genes: k141_185_146 or k141_95_20

20. Chorismate mutase (CHORM), EC 5.4.99.5
   Chorismate -> Prephenate  (cytosol)
   Genes: k141_73_357 or k141_73_358

21. Prephenate dehydrogenase (PPND), EC 1.3.1.12
   NAD+ + Prephenate -> 3-(4-Hydroxyphenyl)pyruvate + CO2 + NADH  (cytosol)
   Genes: k141_73_357

22. Prephenate dehydratase (PPNDH), EC 4.2.1.51, 4.2.1.91
   H+ + Prephenate -> CO2 + H2O + Phenylpyruvate  (cytosol)
   Genes: k141_73_358

23. Quinate dehydrogenase (QUINDH), EC 1.1.1.24, 1.1.1.282
   NAD+ + Quinate -> 3-Dehydroquinate + H+ + NADH  (cytosol)
   Genes: k141_197_81

24. Quinate dehydrogenase (NADP) (QUINDHyi)
   NADP+ + Quinate -> 3-Dehydroquinate + H+ + NADPH  (cytosol)
   Genes: k141_197_81

25. Phospho-L-tyrosine phosphatase (periplasmic) (TYRPpp)
   H2O + Phosphotyrosine -> Phosphate + L-Tyrosine  (periplasm)
   Genes: k141_185_144